Vitamin A metabolism in Campylobacter jejuni subsp jejuni 55037
Subsystem of AGORA2 Campylobacter jejuni subsp jejuni 55037, a genome-scale metabolic model of Campylobacter jejuni subsp jejuni 55037, version 2.01. It holds 4 reactions and 5 genes.

1. Retinol Dehydrogenase (All-Trans) (RDH1), EC 1.1.1.1, 1.1.1.105
   NAD+ + All-trans-Retinol <=> H+ + NADH + All-trans-Retinal  (cytosol)
   Genes: WP_002878272.1 or CJE12_RS04130

2. Retinol Isomerase (11-Cis) (RETI1), EC 5.2.1.7
   All-trans-Retinol <=> 11-cis-retinol  (cytosol)
   Genes: WP_002877377.1

3. Long-Chain-Alcohol O-Fatty-Acyltransferase (HMR_6671), EC 2.3.1.75, 2.3.1.76, 2.3.1.135
   Palmitoyl-CoA (n-C16:0CoA) + 11-cis-retinol <=> 11-Cis-Retinyl-Palmitate + CoA  (cytosol)
   Genes: WP_002876959.1 or CJE12_RS06365

4. Acyl-CoA:retinol O-acyltransferase (RTNLAT)
   Acyl coenzyme A + All-trans-Retinol <=> Retinyl Ester + CoA + H+  (cytosol)
   Genes: WP_002876959.1 or CJE12_RS06365

Genes: WP_002876959.1, CJE12_RS06365, WP_002878272.1, CJE12_RS04130, WP_002877377.1